One subsystem of The Consensus Genome-Scale Metabolic Model of Yeast (hongzhonglu/digital_cell_course), a genome-scale metabolic model of Saccharomyces cerevisiae S288C: 4 reactions and 2 genes.

reaction | equation | compartment | EC | gene rule | PMID
3-hexaprenyl-4,5-dihydroxybenzoate hydroxylase | 3-hexaprenyl-4-hydroxybenzoic acid + 0.5 oxygen → 3-hexaprenyl-4,5-dihydroxybenzoic acid | cytoplasm | - | YAH1 [YPL252C] or ARH1 [YDR376W] | 15792955
4-hydroxybenzoate formation | 4-hydroxybenzoyl-CoA + H2O → 4-hydroxybenzoate + CoA + H+ | mitochondrion | - | - | 11583838
geranylgeranyltranstransferase | geranylgeranyl diphosphate + isopentenyl diphosphate → diphosphate + pentaprenyl diphosphate | cytoplasm | - | - | 15792955
chorismate pyruvate lyase | chorismate → 4-hydroxybenzoate + pyruvate | cytoplasm | - | - | -

Genes: YAH1, ARH1

Subsystem: Ubiquinone and other terpenoid-quinone biosynthesis